B_fragilis_HM_20 (behzadk/ParaGEM): genome-scale metabolic model of an organism or community that the file does not name
File B_fragilis_HM_20.xml in the GitHub repository behzadk/ParaGEM.

The model has 1445 reactions, 1040 metabolites and 641 genes. Metabolites by compartment: cytosol 732, periplasm 164, extracellular space 144.
The model file names no subsystems; reactions are grouped by the subsystem or pathway that their identifiers have in BiGG, VMH, KEGG or MetaCyc, so a group may be only a fragment of its pathway.

Subsystems (reactions, genes):
- Exchange and demand reactions: 142, 0
- Cell Envelope Biosynthesis: 116, 38
- Cofactor and Prosthetic Group Biosynthesis: 109, 85
- Transport, Inner Membrane: 102, 24
- Nucleotide Salvage Pathway: 96, 41
- Glycerophospholipid metabolism: 87, 11
- Alternate Carbon Metabolism: 78, 78
- Transport: 73, 49
- Transport, Outer Membrane Porin: 65, 4
- Transport, extracellular: 42, 21
- Murein Recycling: 29, 16
- Inorganic Ion Transport and Metabolism: 26, 15
- Membrane Lipid Metabolism: 24, 11
- Purine and Pyrimidine Biosynthesis: 23, 26
- Tyrosine, Tryptophan, and Phenylalanine Metabolism: 23, 24
- Arginine and proline metabolism: 22, 14
- Lipopolysaccharide Biosynthesis / Recycling: 21, 16
- Glycolysis / Gluconeogenesis: 19, 27
- Valine, leucine, and isoleucine metabolism: 15, 11
- Reactions with no subsystem: 15, 10
- Transport, Outer Membrane: 14, 8
- Histidine metabolism: 14, 13
- Murein Biosynthesis: 13, 6
- Methionine Metabolism: 13, 12
- Threonine and Lysine Metabolism: 13, 11
- Pentose phosphate pathway: 13, 12
- Folate Metabolism: 12, 10
- Cysteine Metabolism: 11, 19
- Citric Acid Cycle: 9, 9
- Glycine and Serine Metabolism: 9, 10
- Alanine and Aspartate Metabolism: 8, 12
- Pyruvate metabolism: 7, 7
- Nitrogen metabolism: 7, 4
- Amino Acid Metabolism: 7, 6
- Vitamins and Cofactor Biosynthesis: 7, 5
- Glutamate metabolism: 7, 9
- Amino acids and related molecules: 7, 3
- Energy Metabolism: 6, 5
- Mannan Metabolism: 6, 2
- Methylglyoxal Metabolism: 5, 8
- Oxidative Phosphorylation: 5, 11
- Central Metabolism: 5, 5
- NAD Metabolism: 5, 6
- TCA cycle: 4, 6
- Galactose metabolism: 4, 2
- Xylan Metabolism: 4, 2
- Anaplerotic Reactions: 4, 5
- Lipids: 3, 3
- Fatty Acid Degradation: 3, 2
- Nucleotide Metabolism: 3, 3
- Nucleotides: 3, 3
- Starch metabolism: 3, 2
- Starch and sucrose metabolism: 3, 4
- Butanoate metabolism: 3, 3
- Pyrimidine metabolism: 3, 3
- Fatty acid activation: 3, 2
- Glycine, serine, alanine, and threonine metabolism: 3, 3
- Fatty acid synthesis: 3, 2
- Propanoate metabolism: 2, 2
- Purine metabolism: 2, 1
- Carbohydrates and related molecules: 2, 1
- Alanine, aspartate and glutamate metabolism: 2, 1
- Riboflavin metabolism: 2, 2
- Lysine metabolism: 2, 0
- Glucan Metabolism: 2, 3
- Nitrite metabolism: 2, 2
- Laminarine Metabolism: 2, 3
- Fructose and mannose metabolism: 2, 1
- Membrane bioenergetics: 2, 1
- Biomass and maintenance functions: 2, 3
- Fatty Acid Metabolism: 2, 0
- Respiration: 2, 2
- Ubiquinone and other terpenoid-quinone biosynthesis: 1, 1
- Pentose and glucuronate interconversions: 1, 1
- Aminosugars metabolism: 1, 0
- Coenzymes and prosthetic groups: 1, 1
- IMP Biosynthesis: 1, 1
- Redox Metabolism: 1, 1
- Tryptophan metabolism: 1, 0
- Phenylalanine, tyrosine and tryptophan biosynthesis: 1, 2
- Alternate Carbon and Nitrogen source, Amines and Polyamines Metabolism: 1, 1
- Lysine biosynthesis: 1, 1
- Respiratory chain: 1, 2
- Glycine, serine and threonine metabolism: 1, 0
- One carbon pool by folate: 1, 2
- Putative Transporters: 1, 1
- Glyoxylate Metabolism: 1, 1
- Glycogen Metabolism: 1, 1
- Calvin cycle/Pentose phosphate pathway: 1, 1
- Glutathione metabolism: 1, 1
- Tyrosine metabolism: 1, 1
- Citrate cycle (TCA cycle): 1, 0
- Fatty acid elongation: 1, 2
- Terpenoid backbone biosynthesis: 1, 1
- Nicotinate and nicotinamide metabolism: 1, 1
- Nitrate Reduction Pathway: 1, 0
- Folate biosynthesis: 1, 1
- Aromatic Acid Breakdown: 1, 1
- Vitamin B6 metabolism: 1, 1
- Pyridoxine Metabolism: 1, 1
- Raffinose Metabolism: 1, 1
- Alternate Carbon source: 1, 1
- Secondary transporters: 1, 1
- Cofactor Metabolism: 1, 0
- Glycogen and sucrose metabolism: 1, 1
- Glyoxylate and dicarboxylate metabolism: 1, 0
- Oxidoreduction of electron transfer metabolites: 1, 0
- FUM transport: 1, 1
- Lipopolysaccharide biosynthesis: 1, 1
- Aminosugar metabolism: 1, 1

Biomass reaction Biomass reaction: 0.00022315 10-Formyltetrahydrofolate [cytosol] + 0.514035 L-Alanine [cytosol] + 0.00022315 S-Adenosyl-L-methionine [cytosol] + 0.295991 L-Arginine [cytosol] + 0.241217 L-Asparagine [cytosol] + 0.241217 L-Aspartate [cytosol] + 54.1613 ATP [cytosol] + 0.00520851 Calcium [cytosol] + 0.00520851 Chloride [cytosol] + 0.000576388 Coenzyme A [cytosol] + 0.000100067 Co2+ [cytosol] + 0.133598 CTP [cytosol] + 0.000709478 Cu2+ [cytosol] + 0.0916417 L-Cysteine [cytosol] + 0.0261836 DATP [cytosol] + 0.0270352 DCTP [cytosol] + 0.0270352 DGTP [cytosol] + 0.0261836 DTTP [cytosol] + 0.00022315 Flavin adenine dinucleotide oxidized [cytosol] + 0.00671952 Fe2+ [cytosol] + 0.00781326 Fe3+ [cytosol] + 0.263337 L-Glutamine [cytosol] + 0.263337 L-Glutamate [cytosol] + 0.613051 Glycine [cytosol] + 0.215241 GTP [cytosol] + 48.6343 H2O [cytosol] + 0.0948018 L-Histidine [cytosol] + 0.290725 L-Isoleucine [cytosol] + 0.195325 Potassium [cytosol] + 0.0194691 KDO(2)-lipid IV(A) [periplasm] + 0.450835 L-Leucine [cytosol] + 0.343392 L-Lysine [cytosol] + 0.15379 L-Methionine [cytosol] + 0.00868085 Magnesium [cytosol] + 0.00022315 5,10-Methylenetetrahydrofolate [cytosol] + 0.000691466 Mn2+ [cytosol] + 0.000100067 Menaquinol 8 [cytosol] + 0.0139034 Two disacharide linked murein units, pentapeptide crosslinked tetrapeptide (A2pm->D-ala) (middle of chain) [periplasm] + 0.00183223 Nicotinamide adenine dinucleotide [cytosol] + 0.000447301 Nicotinamide adenine dinucleotide phosphate [cytosol] + 0.01788 Phosphatidylethanolamine (dihexadecanoyl, n-C16:0) [cytosol] + 0.045977 Phosphatidylethanolamine (dihexadecanoyl, n-C16:0) [periplasm] + 0.0541905 Phosphatidylethanolamine (dihexadec-9enoyl, n-C16:1) [cytosol] + 0.0210742 Phosphatidylethanolamine (dihexadec-9enoyl, n-C16:1) [periplasm] + 0.18539 L-Phenylalanine [cytosol] + 0.00022315 Protoheme [cytosol] + 0.221204 L-Proline [cytosol] + 0.00022315 Pyridoxal 5'-phosphate [cytosol] + 0.00022315 Riboflavin [cytosol] + 0.215937 L-Serine [cytosol] + 0.00022315 Siroheme [cytosol] + 0.00434092 Sulfate [cytosol] + 0.00022315 5,6,7,8-Tetrahydrofolate [cytosol] + 0.00022315 Thiamine diphosphate [cytosol] + 0.253858 L-Threonine [cytosol] + 0.0568813 L-Tryptophan [cytosol] + 0.137989 L-Tyrosine [cytosol] + 0.144201 UTP [cytosol] + 0.423447 L-Valine [cytosol] + 0.00034123 Zinc [cytosol] => 53.9864 ADP [cytosol] + 53.9864 H+ [cytosol] + 53.982 Phosphate [cytosol] + 0.774424 Diphosphate [cytosol]